benzoyl-CoA biosynthesis in Nostoc punctiforme
Subsystem of Nostoc-punctiforme (paromita98/RECONSTRUCTION-OF-GENOME-SCALE-METABOLIC-MODEL), a genome-scale metabolic model of Nostoc punctiforme. It holds 60 reactions and 1 gene.

reaction | equation | compartment | EC | gene rule | PMID
Succinyl-CoA:acetyl-CoA C-acyltransferase | CoA + 3-Oxoadipyl-CoA => Acetyl-CoA + Succinyl-CoA | cytosol | 2.3.1.16 | - | -
acetyl-CoA:propanoyl-CoA 2-C-acetyltransferase | Acetyl-CoA + Propionyl-CoA <=> CoA + 2-Methylacetoacetyl-CoA | cytosol | 2.3.1.16 | - | -
butanoyl-CoA:acetyl-CoA C-butanoyltransferase | Acetyl-CoA + Butyryl-CoA <=> CoA + 3-Oxohexanoyl-CoA | cytosol | 2.3.1.16 | - | -
(S)-Hydroxyhexanoyl-CoA:NAD+ oxidoreductase | NAD + (S)-Hydroxyhexanoyl-CoA <=> H+ + NADH + 3-Oxohexanoyl-CoA | cytosol | 1.1.1.35 | NC_010628_1_4313348_4312551 | -
Octanoyl-CoA:acetyl-CoA C-acyltransferase | Acetyl-CoA + Octanoyl-CoA <=> CoA + 3-Oxodecanoyl-CoA | cytosol | 2.3.1.16 | - | -
(S)-Hydroxydecanoyl-CoA:NAD+ oxidoreductase | NAD + (S)-Hydroxydecanoyl-CoA <=> H+ + NADH + 3-Oxodecanoyl-CoA | cytosol | 1.1.1.35 | NC_010628_1_4313348_4312551 | -
myristoyl-CoA:acetylCoA C-myristoyltransferase | Acetyl-CoA + Myristoyl-CoA <=> CoA + 3-Oxopalmitoyl-CoA | cytosol | 2.3.1.16 | - | -
(S)-3-Hydroxyhexadecanoyl-CoA:NAD+ oxidoreductase | NAD + (S)-3-Hydroxyhexadecanoyl-CoA <=> H+ + NADH + 3-Oxopalmitoyl-CoA | cytosol | 1.1.1.35 | NC_010628_1_4313348_4312551 | -
Decanoyl-CoA:acetyl-CoA C-acyltransferase | Acetyl-CoA + Decanoyl-CoA <=> CoA + 3-Oxododecanoyl-CoA | cytosol | 2.3.1.16 | - | -
(S)-3-Hydroxydodecanoyl-CoA:NAD+ oxidoreductase | NAD + (S)-3-Hydroxydodecanoyl-CoA <=> H+ + NADH + 3-Oxododecanoyl-CoA | cytosol | 1.1.1.35 | NC_010628_1_4313348_4312551 | -
Hexanoyl-CoA:acetyl-CoA C-acyltransferase | Acetyl-CoA + Hexanoyl-CoA <=> CoA + 3-Oxooctanoyl-CoA | cytosol | 2.3.1.16 | - | -
(S)-Hydroxyoctanoyl-CoA:NAD+ oxidoreductase | NAD + (S)-Hydroxyoctanoyl-CoA <=> H+ + NADH + 3-Oxooctanoyl-CoA | cytosol | 1.1.1.35 | NC_010628_1_4313348_4312551 | -
rxn03796 | CoA + Benzoyl acetyl-CoA <=> H+ + Acetyl-CoA + Benzoyl-CoA | cytosol | 2.3.1.16 | - | -
Acyl-CoA:acetyl-CoA C-acyltransferase | Acetyl-CoA + Acyl-CoA <=> CoA + 3-Oxoacyl-CoA | cytosol | 2.3.1.16 | - | -
(3S)-3-Hydroxyacyl-CoA:NAD+ oxidoreductase | NAD + (S)-3-Hydroxyacyl-CoA <=> H+ + NADH + 3-Oxoacyl-CoA | cytosol | 1.1.1.35 | NC_010628_1_4313348_4312551 | -
Lauroyl-CoA:acetyl-CoA C-acyltransferase | Acetyl-CoA + Lauroyl-CoA <=> CoA + 3-Oxotetradecanoyl-CoA | cytosol | 2.3.1.16 | - | -
(S)-3-Hydroxytetradecanoyl-CoA:NAD+ oxidoreductase | H+ + NADH + 3-Oxotetradecanoyl-CoA => NAD + (S)-3-Hydroxytetradecanoyl-CoA | cytosol | 1.1.1.35 | NC_010628_1_4313348_4312551 | -
(S)-3-Hydroxytetradecanoyl-CoA hydro-lyase | (S)-3-Hydroxytetradecanoyl-CoA <=> H2O + (2E)-Tetradecenoyl-CoA | cytosol | 4.2.1.17 | - | -
rxn07681 | Acetyl-CoA + OPC6-CoA <=> CoA + 3-Oxo-OPC8-CoA | cytosol | 2.3.1.16 | - | -
rxn07680 | NAD + 3-Hydroxy-OPC8-CoA <=> H+ + NADH + 3-Oxo-OPC8-CoA | cytosol | 1.1.1.35 | NC_010628_1_4313348_4312551 | -
rxn07685 | Acetyl-CoA + OPC4-CoA <=> CoA + 3-Oxo-OPC6-CoA | cytosol | 2.3.1.16 | - | -
rxn07684 | NAD + 3-Hydroxy-OPC6-CoA <=> H+ + NADH + 3-Oxo-OPC6-CoA | cytosol | 1.1.1.35 | NC_010628_1_4313348_4312551 | -
rxn07689 | Acetyl-CoA + (+)-7-Isojasmonic acid CoA <=> CoA + 3-Oxo-OPC4-CoA | cytosol | 2.3.1.16 | - | -
rxn07688 | NAD + 3-Hydroxy-OPC4-CoA <=> H+ + NADH + 3-Oxo-OPC4-CoA | cytosol | 1.1.1.35 | NC_010628_1_4313348_4312551 | -
rxn07727 | Acetyl-CoA + (4Z,7Z,10Z,13Z,16Z,19Z)-Docosahexaenoyl-CoA <=> CoA + (6Z,9Z,12Z,15Z,18Z,21Z)-3-Oxotetracosahexa-6,9,12,15,18,21-enoyl-CoA | cytosol | 2.3.1.16 | - | -
rxn07743 | Acetyl-CoA + (4Z,7Z,10Z,13Z,16Z)-Docosapentaenoyl-CoA <=> CoA + (6Z,9Z,12Z,15Z,18Z)-3-Oxotetracosapenta-6,9,12,15,18-enoyl-CoA | cytosol | 2.3.1.16 | - | -
7-methyl-3-oxo-6-octenoyl-CoA:acetyl-CoA C-acyltransferase | CoA + 7-Methyl-3-oxo-6-octenoyl-CoA <=> Acetyl-CoA + 5-Methylhex-4-enoyl-CoA | cytosol | 2.3.1.16 | - | -
3-methylcrotonyl-CoA:acetyl-CoA C-acyltransferase | CoA + 5-Methyl-3-oxo-4-hexenoyl-CoA <=> H+ + Acetyl-CoA + Dimethylacryloyl-CoA | cytosol | 2.3.1.16 | - | -
3-Hydroxyisopentyl-CoA hydro-lyase | 3-Hydroxyisovaleryl-CoA <=> H2O + H+ + Dimethylacryloyl-CoA | cytosol | 4.2.1.17 | - | -
(S)-3-Hydroxybutanoyl-CoA:NAD+ oxidoreductase | NAD + (S)-3-Hydroxybutyryl-CoA <=> H+ + NADH + Acetoacetyl-CoA | cytosol | 1.1.1.35 | NC_010628_1_4313348_4312551 | -
3-Hydroxypropionyl-CoA hydro-lyase | 3-Hydroxypropanoyl-CoA <=> H2O + Acrylyl-CoA | cytosol | 4.2.1.116 | - | -
(S)-3-Hydroxydodecanoyl-CoA hydro-lyase | (S)-3-Hydroxydodecanoyl-CoA <=> H2O + (2E)-Dodecenoyl-CoA | cytosol | 4.2.1.17 | - | -
(2S,3S)-3-Hydroxy-2-methylbutanoyl-CoA hydro-liase | 2-methyl-3-hydroxy-butyryl-CoA <=> H2O + Tiglyl-CoA | cytosol | 4.2.1.17 | - | -
Enoyl-CoA-hydratase-1 | H2O + H+ + Tiglyl-CoA <=> 3-Hydroxy-2-methyl-butyryl-CoA | cytosol | 4.2.1.17 | - | -
(S)-3-Hydroxyisobutyryl-CoA hydro-lyase | H2O + Methacrylyl-CoA <=> (S)-3-Hydroxyisobutyryl-CoA | cytosol | 4.2.1.17 | - | -
(S)-3-Hydroxyhexadecanoyl-CoA hydro-lyase | (S)-3-Hydroxyhexadecanoyl-CoA <=> H2O + (2E)-Hexadecenoyl-CoA | cytosol | 4.2.1.17 | - | -
(S)-Hydroxydecanoyl-CoA hydro-lyase | (S)-Hydroxydecanoyl-CoA <=> H2O + (2E)-Decenoyl-CoA | cytosol | 4.2.1.17 | - | -
(S)-Hydroxyoctanoyl-CoA hydro-lyase | (S)-Hydroxyoctanoyl-CoA <=> H2O + (2E)-Octenoyl-CoA | cytosol | 4.2.1.17 | - | -
(S)-Hydroxyhexanoyl-CoA hydro-lyase | (S)-Hydroxyhexanoyl-CoA <=> H2O + (2E)-Hexenoyl-CoA | cytosol | 4.2.1.17 | - | -
3alpha,7alpha,24-trihydroxy-5beta-cholestanoyl-CoA:NAD+ oxidoreductase | NAD + 3alpha,7alpha,24-Trihydroxy-5beta-cholestanoyl-CoA <=> H+ + NADH + 3alpha,7alpha-Dihydroxy-5beta-24-oxocholestanoyl-CoA | cytosol | 1.1.1.35 | NC_010628_1_4313348_4312551 | -
acetyl-CoA C-acyltransferase, putative / 3-ketoacyl-CoA thiolase, putative | CoA + 3alpha,7alpha-Dihydroxy-5beta-24-oxocholestanoyl-CoA => Propionyl-CoA + Chenodeoxyglycocholoyl-CoA | cytosol | 2.3.1.16 | - | -
3alpha,7alpha,12alpha,24-tetrahydroxy-5beta-cholestanoyl-CoA:NAD+ oxidoreductase | NAD + 3alpha,7alpha,12alpha,24-Tetrahydroxy-5beta-cholestanoyl-CoA <=> H+ + NADH + 3alpha,7alpha,12alpha-Trihydroxy-5beta-24-oxocholestanoyl-CoA | cytosol | 1.1.1.35 | NC_010628_1_4313348_4312551 | -
3alpha,7alpha,12alpha,24-tetrahydroxy-5beta-cholestanoyl-CoA:NAD+ oxidoreductase | NAD + (24R,25R)-3alpha,7alpha,12alpha,24-Tetrahydroxy-5beta-cholestan-26- oyl-CoA <=> H+ + NADH + 3alpha,7alpha,12alpha-Trihydroxy-5beta-24-oxocholestanoyl-CoA | cytosol | 1.1.1.35 | NC_010628_1_4313348_4312551 | -
(3S)-3-Hydroxyacyl-CoA:NAD+ oxidoreductase | NAD + (Hydroxymethylphenyl)succinyl-CoA <=> H+ + NADH + Benzoylsuccinyl-CoA | cytosol | 1.1.1.35 | NC_010628_1_4313348_4312551 | -
cis-2-Methyl-5-isopropylhexa-2,5-dienoyl-CoA hydro-lyase | H2O + cis-2-Methyl-5-isopropylhexa-2,5-dienoyl-CoA <=> 3-Hydroxy-2,6-dimethyl-5-methylene-heptanoyl-CoA | cytosol | 4.2.1.17 | - | -
trans-2-Methyl-5-isopropylhexa-2,5-dienoyl-CoA hydro-lyase | H2O + trans-2-Methyl-5-isopropylhexa-2,5-dienoyl-CoA <=> 3-Hydroxy-2,6-dimethyl-5-methylene-heptanoyl-CoA | cytosol | 4.2.1.17 | - | -
(S)-3-hydroxyacyl-CoA:NAD+ oxidoreductase | H+ + NADH + 3-Oxoadipyl-CoA => NAD + (3S)-3-Hydroxyadipyl-CoA | cytosol | 1.1.1.35 | NC_010628_1_4313348_4312551 | -
(3S)-3-hydroxyacyl-CoA hydro-lyase | H2O + 5-Carboxy-2-pentenoyl-CoA <=> H+ + (3S)-3-Hydroxyadipyl-CoA | cytosol | 4.2.1.17 | - | -
(3S)-3-Hydroxyacyl-CoA hydro-lyase | (S)-3-Hydroxyacyl-CoA <=> H2O + trans-2-Enoyl-CoA | cytosol | 4.2.1.17 | - | -
(3R)-3-Hydroxyacyl-CoA hydro-lyase | (R)-3-Hydroxyacyl-CoA <=> H2O + cis-2,3-Dehydroacyl-CoA | cytosol | 4.2.1.17 | - | -
rxn07679 | 3-Hydroxy-OPC8-CoA <=> H2O + trans-2-Enoyl-OPC8-CoA | cytosol | 4.2.1.17 | - | -
rxn07683 | 3-Hydroxy-OPC6-CoA <=> H2O + trans-2-Enoyl-OPC6-CoA | cytosol | 4.2.1.17 | - | -
rxn07687 | 3-Hydroxy-OPC4-CoA <=> H2O + trans-2-Enoyl-OPC4-CoA | cytosol | 4.2.1.17 | - | -
3-hydroxy-5-methylhex-4-enoyl-CoA hydro-lyase | H2O + (2E)-5-Methylhexa-2,4-dienoyl-CoA <=> 3-Hydroxy-5-methylhex-4-enoyl-CoA | cytosol | 4.2.1.17 | - | -
3-hydroxy-5-methylhex-4-enoyl-CoA:NAD+ oxidoreductase | NAD + 3-Hydroxy-5-methylhex-4-enoyl-CoA <=> H+ + NADH + 5-Methyl-3-oxo-4-hexenoyl-CoA | cytosol | 1.1.1.35 | NC_010628_1_4313348_4312551 | -
3-hydroxyacyl-CoA dehydratase (3-hydroxyoctadecanoyl-CoA) | (S)-3-Hydroxyoctadecanoyl-CoA <=> H2O + (2E)-Octadecenoyl-CoA | cytosol | 4.2.1.17 | - | -
3-hydroxyacyl-CoA dehydrogenase (3-oxooctadecanoyl-CoA) | NAD + (S)-3-Hydroxyoctadecanoyl-CoA => H+ + NADH + 3-Oxostearoyl-CoA | cytosol | 1.1.1.35 | NC_010628_1_4313348_4312551 | -
3-ketoacyl-CoA thiolase | CoA + 3-Oxostearoyl-CoA => H+ + Acetyl-CoA + Palmitoyl-CoA | cytosol | 2.3.1.16 | - | -
Enoyl-CoA hydratase | H2O + H+ + Methacrylyl-CoA <=> 3-Hydroxyisobutyryl-CoA | cytosol | 4.2.1.17 | - | -
3-Hydroxy-2-methylpropanoate:NAD+ oxidoreductase | NAD + (2R)-3-hydroxy-2-methylpropanoate <=> H+ + NADH + (2S)-2-methyl-3-oxopropanoate | cytosol | 1.1.1.35 | NC_010628_1_4313348_4312551 | -